A KEGG organism pathway
Organism: Bacillus sp. NSP9.1 (Prokaryotes > Bacteria > Bacilli > Bacillus)
Projected from a reference pathway through KEGG orthologs, so not all of it need apply to this organism.
Only part of this genome's gene assignments is listed here.

## Reaction sequence 1
Step 1: L-Serine => O-Acetyl-L-serine. L-Serine + Acetyl-CoA <=> O-Acetyl-L-serine + CoA (R00586, EC 2.3.1.30). Catalysed by serine O-acetyltransferase: cysE (M654_023315).
Step 2: O-Acetyl-L-serine + Hydrogen sulfide => L-Cysteine. O-Acetyl-L-serine + Hydrogen sulfide <=> L-Cysteine + Acetate (R00897, EC 2.5.1.47). Catalysed by cysteine synthase: cysK (M654_000050), cysK (M654_018245).

## Reaction sequence 2 (genes listed for only part of it)
Step 1: D-Ribulose 5-phosphate + Formaldehyde <=> D-arabino-Hex-3-ulose 6-phosphate (R05338, EC 4.1.2.43). Catalysed by 3-hexulose-6-phosphate synthase: hxlA (M654_003770), hxlA (M654_006750).
Step 2: D-arabino-Hex-3-ulose 6-phosphate <=> D-Fructose 6-phosphate. Reaction R05339.
Step 3: D-Fructose 6-phosphate <=> D-Fructose 1,6-bisphosphate. ATP + D-Fructose 6-phosphate <=> ADP + D-Fructose 1,6-bisphosphate (R00756, EC 2.7.1.11). Catalysed by 6-phosphofructokinase 1: pfkA (M654_017880).
Step 4: D-Fructose 1,6-bisphosphate <=> D-Glyceraldehyde 3-phosphate. Reaction R01068.

## Reaction sequence 3 (genes listed for only part of it)
Step 1: Oxaloacetate + Acetyl-CoA => Citrate. Citrate + CoA <=> Acetyl-CoA + H2O + Oxaloacetate (R00351, EC 2.3.3.5). Catalysed by 2-methylcitrate synthase: citZ (M654_017855).
Step 2: Citrate => Isocitrate. Reaction R01325 then R01900 or R01324.
Step 3: Isocitrate => 2-Oxoglutarate. Isocitrate + NADP+ <=> Oxalosuccinate + NADPH + H+ (R01899, EC 1.1.1.42). Catalysed by isocitrate dehydrogenase: icd (M654_017850). Then: Oxalosuccinate <=> 2-Oxoglutarate + CO2 (R00268, EC 1.1.1.42). Catalysed by isocitrate dehydrogenase: icd. Alternatively: Isocitrate + NADP+ <=> 2-Oxoglutarate + CO2 + NADPH + H+ (R00267, EC 1.1.1.42). Catalysed by isocitrate dehydrogenase: icd.

## Further reactions
* Pyruvate => (S)-2-Acetolactate. (S)-2-Acetolactate + CO2 <=> 2 Pyruvate (R00226, EC 2.2.1.6). Catalysed by acetolactate synthase I/III small subunit: ilvN (M654_017440).
* 2-Oxobutanoate => (S)-2-Aceto-2-hydroxybutanoate. Pyruvate + 2-Oxobutanoate <=> (S)-2-Aceto-2-hydroxybutanoate + CO2 (R08648, EC 2.2.1.6). Catalysed by acetolactate synthase I/III small subunit: ilvN.
* 4-Phospho-L-aspartate => L-Aspartate 4-semialdehyde. L-Aspartate 4-semialdehyde + Orthophosphate + NADP+ <=> 4-Phospho-L-aspartate + NADPH + H+ (R02291, EC 1.2.1.11). Catalysed by aspartate-semialdehyde dehydrogenase: asd (M654_011335).
* 2,3,4,5-Tetrahydrodipicolinate => N-Acetyl-L-2-amino-6-oxopimelate. 2,3,4,5-Tetrahydrodipicolinate + Acetyl-CoA + H2O <=> N-Acetyl-L-2-amino-6-oxopimelate + CoA (R04364, EC 2.3.1.89). Catalysed by tetrahydrodipicolinate N-acetyltransferase: dapD (M654_010025).
* L-Cystathionine => L-Homocysteine. L-Cystathionine + H2O <=> L-Homocysteine + Ammonia + Pyruvate (R01286, EC 4.4.1.13). Catalysed by cysteine-S-conjugate beta-lyase: metC (M654_008305).
* N-(L-Arginino)succinate => L-Arginine + Fumarate. N-(L-Arginino)succinate <=> Fumarate + L-Arginine (R01086, EC 4.3.2.1). Catalysed by argininosuccinate lyase: argH (M654_017955).
* D-Glyceraldehyde 3-phosphate <=> 3-Phospho-D-glyceroyl phosphate. D-Glyceraldehyde 3-phosphate + Orthophosphate + NAD+ <=> 3-Phospho-D-glyceroyl phosphate + NADH + H+ (R01061, EC 1.2.1.12). Catalysed by glyceraldehyde 3-phosphate dehydrogenase (phosphorylating): gap (M654_004050).
* Phosphoenolpyruvate => Pyruvate. ATP + Pyruvate <=> ADP + Phosphoenolpyruvate (R00200, EC 2.7.1.40). Catalysed by pyruvate kinase: pyk (M654_017875).
* L-Threonine => 2-Oxobutanoate. L-Threonine <=> 2-Oxobutanoate + Ammonia (R00996, EC 4.3.1.19). Catalysed by threonine dehydratase: ilvA (M654_014100).
* L-Methionine => S-Adenosyl-L-methionine. Orthophosphate + Diphosphate + S-Adenosyl-L-methionine <=> ATP + L-Methionine + H2O (R00177, EC 2.5.1.6). Catalysed by S-adenosylmethionine synthetase: metK (M654_018575).
* S-Adenosyl-L-homocysteine => S-Ribosyl-L-homocysteine. S-Adenosyl-L-homocysteine + H2O <=> S-Ribosyl-L-homocysteine + Adenine (R00194, EC 3.2.2.9). Catalysed by adenosylhomocysteine nucleosidase: mtnN (M654_016915).
* L-Arginine => L-Ornithine + Urea. L-Arginine + H2O <=> L-Ornithine + Urea (R00551, EC 3.5.3.1). Catalysed by arginase: rocF (M654_021490).
* (R)-2-Methylmalate => 2-Methylmaleate. (R)-2-Methylmalate <=> 2-Methylmaleate + H2O (R03896, EC 4.2.1.35). Catalysed by 3-isopropylmalate/(R)-2-methylmalate dehydratase small subunit: leuD (M654_017415).
* 2-Methylmaleate => D-erythro-3-Methylmalate. 2-Methylmaleate + H2O <=> D-erythro-3-Methylmalate (R03898, EC 4.2.1.35). Catalysed by 3-isopropylmalate/(R)-2-methylmalate dehydratase small subunit: leuD.
* D-erythro-3-Methylmalate => 2-Oxobutanoate. 2-Oxobutanoate + CO2 + NADH + H+ <=> D-erythro-3-Methylmalate + NAD+ (R00994, EC 1.1.1.85). Catalysed by 3-isopropylmalate dehydrogenase: leuB (M654_017425).
* 1-(5-Phospho-D-ribosyl)-ATP => Phosphoribosyl-AMP. 1-(5-Phospho-D-ribosyl)-ATP + H2O <=> Phosphoribosyl-AMP + Diphosphate (R04035, EC 3.6.1.31). Catalysed by phosphoribosyl-AMP cyclohydrolase / phosphoribosyl-ATP pyrophosphohydrolase: M654_003715.
* Phosphoribosyl-AMP => 5-(5-Phospho-D-ribosylaminoformimino)-1-(5-phosphoribosyl)-imidazole-4-carboxamide. Phosphoribosyl-AMP + H2O <=> 5-(5-Phospho-D-ribosylaminoformimino)-1-(5-phosphoribosyl)-imidazole-4-carboxamide (R04037, EC 3.5.4.19). Catalysed by phosphoribosyl-AMP cyclohydrolase / phosphoribosyl-ATP pyrophosphohydrolase: M654_003715.
* Pyruvate => Oxaloacetate. ATP + Pyruvate + HCO3- <=> ADP + Orthophosphate + Oxaloacetate (R00344, EC 6.4.1.1). Catalysed by pyruvate carboxylase: pyc (M654_010370).
* alpha-Isopropylmalate => (2R,3S)-3-Isopropylmalate. (2R,3S)-3-Isopropylmalate <=> alpha-Isopropylmalate (R10170, EC 4.2.1.33). Catalysed by 3-isopropylmalate/(R)-2-methylmalate dehydratase small subunit: leuD.
* (2R,3S)-3-Isopropylmalate => 4-Methyl-2-oxopentanoate. (2R,3S)-3-Isopropylmalate + NAD+ <=> 4-Methyl-2-oxopentanoate + CO2 + NADH + H+ (R10052, EC 1.1.1.85). Catalysed by 3-isopropylmalate dehydrogenase: leuB.
* L-Aspartate => L-Asparagine. ATP + L-Aspartate + L-Glutamine + H2O <=> AMP + Diphosphate + L-Asparagine + L-Glutamate (R00578, EC 6.3.5.4). Catalysed by asparagine synthase (glutamine-hydrolysing): asnB (M654_007710), asnB (M654_018570).
* L-Glutamate => L-Glutamine. ATP + L-Glutamate + Ammonia <=> ADP + Orthophosphate + L-Glutamine (R00253, EC 6.3.1.2). Catalysed by glutamine synthetase: glnA (M654_011995).
* L-Glutamine => L-Glutamate. 2 L-Glutamate + NADP+ <=> L-Glutamine + 2-Oxoglutarate + NADPH + H+ (R00114, EC 1.4.1.13). Catalysed by glutamate synthase (NADPH) large chain: gltB (M654_013215).
* L-Serine => Pyruvate. L-Serine <=> Pyruvate + Ammonia (R00220, EC 4.3.1.19). Catalysed by threonine dehydratase: ilvA.
* O-Phospho-L-serine => L-Cysteine. O-Phospho-L-serine + Hydrogen sulfide <=> L-Cysteine + Orthophosphate (R07274, EC 2.5.1.47). Catalysed by cysteine synthase: cysK.

This pathway is Biosynthesis of amino acids - Bacillus sp. NSP9.1.
KEGG pathway banp01230
Class: Pathway map

This map presents a modular architecture of the biosynthesis pathways of twenty amino acids, which may be viewed as consisting of the core part and its extensions. The core part is the KEGG module for conversion of three-carbon compounds from glyceraldehyde-3P to pyruvate, together with the pathways around serine and glycine. This KEGG module is the most conserved one in the KEGG MODULE database and is found in almost all the completely sequenced genomes. The extensions are the pathways containing the reaction modules RM001, RM033, RM032, and RM002 for biosynthesis of branched-chain amino acids (left) and basic amino acids (bottom), and the pathways for biosynthesis of histidine and aromatic amino acids (top right). It is interesting to note that the so-called essential amino acids that cannot be synthesized in human and other organisms generally appear in these extensions. Furthermore, the bottom extension of basic amino acids appears to be most divergent containing multiple pathways for lysine biosynthesis and multiple gene sets for arginine biosynthesis.

## Modules complete in this genome
* Cysteine biosynthesis, serine => cysteine (M00021)
* Formaldehyde assimilation, ribulose monophosphate pathway (M00345)
* Citrate cycle, first carbon oxidation, oxaloacetate => 2-oxoglutarate (M00010)
* Isoleucine biosynthesis, threonine => 2-oxobutanoate => isoleucine (M00570)
